AGORA2 Escherichia coli DH1: Cholesterol metabolism
Organism: Escherichia coli DH1
4 reactions and 3 genes.

reaction | equation | compartment | EC | gene rule | PMID
DMATT: Dimethylallyltranstransferase | Dimethylallyl diphosphate + Isopentenyl diphosphate → Geranyl diphosphate + Diphosphate | cytosol | 2.5.1.1 | unknown genes and ECDH1ME8569_RS02175 and ECDH1ME8569_RS16345 | -
GRTT: Geranyltranstransferase | Geranyl diphosphate + Isopentenyl diphosphate → Farnesyl diphosphate + Diphosphate | cytosol | 2.5.1.10 | (ECDH1ME8569_RS16345 and ECDH1ME8569_RS02175 and unknown genes or ECDH1ME8569_RS02175 | -
FRTT: Farnesyltranstransferase | Farnesyl diphosphate + Isopentenyl diphosphate → 2-trans,6-trans,10-trans-geranylgeranyl diphosphate(3-) + Diphosphate | cytosol | 2.5.1.29 | ECDH1ME8569_RS16345 | -
FT: Farnesyltranstransferase (Trans, Trans, Cis-Geranylgeranyl Diphosphate-Generating) | Farnesyl diphosphate + Isopentenyl diphosphate → Diphosphate + trans,trans,cis-Geranylgeranyl diphosphate | cytosol | 2.5.1.- | ECDH1ME8569_RS00880 | -

Genes: ECDH1ME8569_RS02175, ECDH1ME8569_RS16345, ECDH1ME8569_RS00880